Fatty acid oxidation in Bacteroides sp 2 2 4
Subsystem of AGORA2 Bacteroides sp 2 2 4, a genome-scale metabolic model of Bacteroides sp 2 2 4, version 2.01. It holds 3 reactions and 10 genes.

- Acetyl-CoA + ATP + Bicarbonate → ADP + H+ + Malonyl-CoA + phosphate in the cytosol. Acetyl Coenzyme A Carboxylase (EC 6.4.1.2), encoded by 469590.5.peg.1623 or 469590.5.peg.3348 or 469590.5.peg.505. Rhea 11311; KEGG R00742; MetaNetX MNXR95219.
- acyl carrier protein + Malonyl-CoA ⇌ CoA + Malonyl-[acyl-carrier protein] in the cytosol. Malonyl Coenzyme A-Acp Transacylase (EC 2.3.1.85), encoded by 469590.5.peg.4561. MetaNetX MNXR35619.
- acyl carrier protein + Acetyl-CoA ⇌ Acetyl-ACP + CoA in the cytosol. Acetyl Coenzyme A Acp Transacylase (EC 2.3.1.38), encoded by (469590.5.peg.1213 and 469590.5.peg.2315 and 469590.5.peg.3942 and 469590.5.peg.4060 and 469590.5.peg.4062) or (469590.5.peg.1213 and 469590.5.peg.2798) or (469590.5.peg.2315 and 469590.5.peg.2798) or (469590.5.peg.2315 and 469590.5.peg.4062) or (469590.5.peg.2798 and 469590.5.peg.3942) or (469590.5.peg.3942 and 469590.5.peg.4062). MetaNetX MNXR35617.

Genes: 469590.5.peg.1623, 469590.5.peg.3348, 469590.5.peg.505, 469590.5.peg.1213, 469590.5.peg.2315, 469590.5.peg.3942, 469590.5.peg.4060, 469590.5.peg.4062, 469590.5.peg.2798, 469590.5.peg.4561